# Metabolic pathways - Francisella tularensis subsp. holarctica OSU18 (part 2 of 5)
KEGG pathway fth01100
Organism: Francisella tularensis subsp. holarctica OSU18 (Prokaryotes > Bacteria > other Gammaproteobacteria > Francisella)
Projected from a reference pathway through KEGG orthologs, so not all of it need apply to this organism.

[Tryptophan biosynthesis, chorismate => tryptophan (module M00023, complete in this genome)]
Step 4: 1-(2-Carboxyphenylamino)-1-deoxy-D-ribulose 5-phosphate <=> Indoleglycerol phosphate. 1-(2-Carboxyphenylamino)-1-deoxy-D-ribulose 5-phosphate <=> Indoleglycerol phosphate + CO2 + H2O (R03508, EC 4.1.1.48). Catalysed by indole-3-glycerol phosphate synthase / phosphoribosylanthranilate isomerase: trpC_trpF.
Step 5: Indoleglycerol phosphate <=> L-Tryptophan. L-Serine + Indoleglycerol phosphate <=> L-Tryptophan + D-Glyceraldehyde 3-phosphate + H2O (R02722, EC 4.2.1.20). Catalysed by tryptophan synthase alpha chain: trpA (FTH_0092); tryptophan synthase beta chain: trpB (FTH_0093).

[Pyrimidine deoxyribonucleotide biosynthesis, UDP => dTTP (module M00938, complete in this genome)]
Step 1: UDP <=> dUDP. Reaction R02018 (nrdA, FTH_0963), as in step 7 of module M00053.
Step 2: dUDP <=> dUTP. Reaction R02331 (ndk), as in step 8 of module M00053.
Step 3: dUTP <=> dUMP. dUTP + H2O <=> dUMP + Diphosphate (R02100, EC 3.6.1.23). Catalysed by dUTP diphosphatase: FTH_0225.
Step 4: dUMP <=> dTMP. dUMP + 5,10-Methylenetetrahydrofolate <=> Dihydrofolate + dTMP (R02101, EC 2.1.1.45). Catalysed by thymidylate synthase: thyA (FTH_0717).
Step 5: dTMP <=> dTDP. ATP + dTMP <=> ADP + dTDP (R02094, EC 2.7.4.9). Catalysed by dTMP kinase: tmk (FTH_1601).
Step 6: dTDP <=> dTTP. ATP + dTDP <=> ADP + dTTP (R02093, EC 2.7.4.6). Catalysed by nucleoside-diphosphate kinase: ndk.

[Guanine ribonucleotide biosynthesis, IMP => GDP,GTP (module M00050, complete in this genome)]
Step 1: IMP <=> Xanthosine 5'-phosphate. IMP + NAD+ + H2O <=> Xanthosine 5'-phosphate + NADH + H+ (R01130, EC 1.1.1.205). Catalysed by IMP dehydrogenase: guaB (FTH_1432).
Step 2: Xanthosine 5'-phosphate <=> GMP. ATP + Xanthosine 5'-phosphate + Ammonia <=> AMP + Diphosphate + GMP (R01230, EC 6.3.5.2). Catalysed by GMP synthase (glutamine-hydrolysing): guaA2 (FTH_1046). Alternatively: ATP + Xanthosine 5'-phosphate + L-Glutamine + H2O <=> AMP + Diphosphate + GMP + L-Glutamate (R01231, EC 6.3.5.2). Catalysed by GMP synthase (glutamine-hydrolysing): guaA2.
Step 3: GMP <=> GDP. ATP + GMP <=> ADP + GDP (R00332, EC 2.7.4.8). Catalysed by guanylate kinase: gmk (FTH_1353).
Step 4: GDP <=> GTP. ATP + GDP <=> ADP + GTP (R00330, EC 2.7.4.6). Catalysed by nucleoside-diphosphate kinase: ndk.

[Pyrimidine ribonucleotide biosynthesis, UMP => UDP/UTP,CDP/CTP (module M00052, complete in this genome)]
Step 1: UMP <=> UDP. ATP + UMP <=> ADP + UDP (R00158, EC 2.7.4.22). Catalysed by uridylate kinase: pyrH (FTH_0221).
Step 2: UDP <=> UTP. ATP + UDP <=> ADP + UTP (R00156, EC 2.7.4.6). Catalysed by nucleoside-diphosphate kinase: ndk.
Step 3: UTP <=> CTP. ATP + UTP + Ammonia <=> ADP + Orthophosphate + CTP (R00571, EC 6.3.4.2). Catalysed by CTP synthase: pyrG (FTH_1283). Alternatively: ATP + UTP + L-Glutamine + H2O <=> ADP + Orthophosphate + CTP + L-Glutamate (R00573, EC 6.3.4.2). Catalysed by CTP synthase: pyrG.
Step 4: CTP <=> CDP. ATP + CDP <=> ADP + CTP (R00570, EC 2.7.4.6). Catalysed by nucleoside-diphosphate kinase: ndk.

[Pentose phosphate pathway, non-oxidative phase, fructose-6P => ribose-5P (module M00007, complete in this genome)]
Step 1: D-Fructose 6-phosphate + D-Glyceraldehyde 3-phosphate <=> D-Erythrose 4-phosphate + D-Xylulose 5-phosphate (R01067, EC 2.2.1.1). Catalysed by transketolase: tktA (FTH_1120).
Step 2: D-Erythrose 4-phosphate + D-Fructose 6-phosphate <=> Sedoheptulose 7-phosphate + D-Glyceraldehyde 3-phosphate. Sedoheptulose 7-phosphate + D-Glyceraldehyde 3-phosphate <=> D-Erythrose 4-phosphate + D-Fructose 6-phosphate (R08575, EC 2.2.1.2). Catalysed by transaldolase: talA (FTH_1082).
Step 3: Sedoheptulose 7-phosphate + D-Glyceraldehyde 3-phosphate <=> D-Ribose 5-phosphate + D-Xylulose 5-phosphate (R01641, EC 2.2.1.1). Catalysed by transketolase: tktA.
Step 4: D-Xylulose 5-phosphate <=> D-Ribulose 5-phosphate. D-Ribulose 5-phosphate <=> D-Xylulose 5-phosphate (R01529, EC 5.1.3.1). Catalysed by ribulose-phosphate 3-epimerase: rpe (FTH_1395).
Step 5: D-Ribulose 5-phosphate <=> D-Ribose 5-phosphate. D-Ribose 5-phosphate <=> D-Ribulose 5-phosphate (R01056, EC 5.3.1.6). Catalysed by ribose 5-phosphate isomerase A: rpiA (FTH_0738).

[Coenzyme A biosynthesis, pantothenate => CoA (module M00120, complete in this genome)]
Step 1: Pantothenate <=> D-4'-Phosphopantothenate. ATP + Pantothenate <=> ADP + D-4'-Phosphopantothenate (R03018, EC 2.7.1.33). Catalysed by type III pantothenate kinase: FTH_0674, FTH_1606.
Step 2: D-4'-Phosphopantothenate <=> (R)-4'-Phosphopantothenoyl-L-cysteine. CTP + D-4'-Phosphopantothenate + L-Cysteine <=> CMP + Diphosphate + (R)-4'-Phosphopantothenoyl-L-cysteine (R04231, EC 6.3.2.5). Catalysed by phosphopantothenoylcysteine decarboxylase / phosphopantothenate---cysteine ligase: dfp (FTH_0802).
Step 3: (R)-4'-Phosphopantothenoyl-L-cysteine <=> Pantetheine 4'-phosphate. (R)-4'-Phosphopantothenoyl-L-cysteine <=> Pantetheine 4'-phosphate + CO2 (R03269, EC 4.1.1.36). Catalysed by phosphopantothenoylcysteine decarboxylase / phosphopantothenate---cysteine ligase: dfp.
Step 4: Pantetheine 4'-phosphate <=> Dephospho-CoA. ATP + Pantetheine 4'-phosphate <=> Diphosphate + Dephospho-CoA (R03035, EC 2.7.7.3). Catalysed by pantetheine-phosphate adenylyltransferase: coaD (FTH_1295).
Step 5: Dephospho-CoA <=> CoA. ATP + Dephospho-CoA <=> ADP + CoA (R00130, EC 2.7.1.24). Catalysed by dephospho-CoA kinase: coaE (FTH_0308).

[Biotin biosynthesis, pimeloyl-ACP/CoA => biotin (module M00123, complete in this genome)]
Step 1: Pimeloyl-[acyl-carrier protein] <=> 8-Amino-7-oxononanoate. Pimeloyl-[acyl-carrier protein] + L-Alanine <=> 8-Amino-7-oxononanoate + Acyl-carrier protein + CO2 (R10124, EC 2.3.1.47). Catalysed by 8-amino-7-oxononanoate synthase: bioF (FTH_1246).
Step 2: New starting compound: Pimeloyl-CoA <=> 8-Amino-7-oxononanoate. Pimeloyl-CoA + L-Alanine <=> 8-Amino-7-oxononanoate + CoA + CO2 (R03210, EC 2.3.1.47). Catalysed by 8-amino-7-oxononanoate synthase: bioF.
Step 3: 8-Amino-7-oxononanoate <=> 7,8-Diaminononanoate. S-Adenosyl-L-methionine + 8-Amino-7-oxononanoate <=> S-Adenosyl-4-methylthio-2-oxobutanoate + 7,8-Diaminononanoate (R03231, EC 2.6.1.62). Catalysed by adenosylmethionine---8-amino-7-oxononanoate aminotransferase: bioA (FTH_1244).
Step 4: 7,8-Diaminononanoate <=> Dethiobiotin. ATP + 7,8-Diaminononanoate + CO2 <=> ADP + Orthophosphate + Dethiobiotin (R03182, EC 6.3.3.3). Catalysed by dethiobiotin synthetase: bioD (FTH_1248).
Step 5: Dethiobiotin <=> Biotin. Dethiobiotin + Sulfur donor + 2 S-Adenosyl-L-methionine + 2 e- + 2 H+ <=> Biotin + 2 L-Methionine + 2 5'-Deoxyadenosine (R01078, EC 2.8.1.6). Catalysed by biotin synthase: bioB (FTH_1245).

[Adenine ribonucleotide biosynthesis, IMP => ADP,ATP (module M00049, complete in this genome)]
Step 1: IMP <=> N6-(1,2-Dicarboxyethyl)-AMP. GTP + IMP + L-Aspartate <=> GDP + Orthophosphate + N6-(1,2-Dicarboxyethyl)-AMP (R01135, EC 6.3.4.4). Catalysed by adenylosuccinate synthase: purA (FTH_1850).
Step 2: N6-(1,2-Dicarboxyethyl)-AMP <=> AMP. N6-(1,2-Dicarboxyethyl)-AMP <=> Fumarate + AMP (R01083, EC 4.3.2.2). Catalysed by adenylosuccinate lyase: purB.
Step 3: AMP <=> ADP. ATP + AMP <=> 2 ADP (R00127, EC 2.7.4.3). Catalysed by adenylate kinase: adk (FTH_0788).
Step 4: ADP <=> ATP. ATP + NDP <=> ADP + Nucleoside triphosphate (R00331, EC 2.7.4.6). Catalysed by nucleoside-diphosphate kinase: ndk.

[CMP-KDO biosynthesis, ribulose-5P => CMP-KDO (module M00063, complete in this genome)]
Step 1: D-Ribulose 5-phosphate <=> D-Arabinose 5-phosphate. D-Arabinose 5-phosphate <=> D-Ribulose 5-phosphate (R01530, EC 5.3.1.13). Catalysed by arabinose-5-phosphate isomerase: kdsD (FTH_1396).
Step 2: D-Arabinose 5-phosphate <=> 3-Deoxy-D-manno-octulosonate 8-phosphate. 3-Deoxy-D-manno-octulosonate 8-phosphate + Orthophosphate <=> Phosphoenolpyruvate + D-Arabinose 5-phosphate + H2O (R03254, EC 2.5.1.55). Catalysed by 2-dehydro-3-deoxyphosphooctonate aldolase (KDO 8-P synthase): kdsA (FTH_1485).
Step 3: 3-Deoxy-D-manno-octulosonate 8-phosphate <=> 3-Deoxy-D-manno-octulosonate. 3-Deoxy-D-manno-octulosonate 8-phosphate + H2O <=> 3-Deoxy-D-manno-octulosonate + Orthophosphate (R03350, EC 3.1.3.45). Catalysed by 3-deoxy-D-manno-octulosonate 8-phosphate phosphatase (KDO 8-P phosphatase): kdsC (FTH_1038).
Step 4: 3-Deoxy-D-manno-octulosonate <=> CMP-3-deoxy-D-manno-octulosonate. CTP + 3-Deoxy-D-manno-octulosonate <=> Diphosphate + CMP-3-deoxy-D-manno-octulosonate (R03351, EC 2.7.7.38). Catalysed by 3-deoxy-manno-octulosonate cytidylyltransferase (CMP-KDO synthetase): kdsB (FTH_1361).

[Glycine cleavage system (module M00621, complete in this genome)]
Step 1: Glycine + Lipoylprotein <=> [Protein]-S8-aminomethyldihydrolipoyllysine + CO2 (R03425, EC 1.4.4.2). Catalysed by glycine cleavage system P protein (glycine dehydrogenase) subunit 1: gcvP1 (FTH_0477); glycine cleavage system P protein (glycine dehydrogenase) subunit 2: gcvP2 (FTH_0478).
Step 2: [Protein]-S8-aminomethyldihydrolipoyllysine + Tetrahydrofolate <=> Dihydrolipoylprotein + 5,10-Methylenetetrahydrofolate + Ammonia (R04125, EC 2.1.2.10). Catalysed by glycine cleavage system T protein (aminomethyltransferase): gcvT (FTH_0475).
Step 3: Dihydrolipoylprotein <=> Lipoylprotein. Dihydrolipoylprotein + NAD+ <=> Lipoylprotein + NADH + H+ (R03815, EC 1.8.1.4). Catalysed by dihydrolipoyl dehydrogenase: lpd.
Step 4: From the substrate of step 2: Glycine + Tetrahydrofolate <=> Ammonia + 5,10-Methylenetetrahydrofolate. Glycine + Tetrahydrofolate + NAD+ <=> 5,10-Methylenetetrahydrofolate + Ammonia + CO2 + NADH + H+ (R01221, EC 1.4.1.27). Catalysed by glycine cleavage system P protein (glycine dehydrogenase) subunit 1: gcvP1; glycine cleavage system P protein (glycine dehydrogenase) subunit 2: gcvP2; dihydrolipoyl dehydrogenase: lpd; glycine cleavage system T protein (aminomethyltransferase): gcvT; glycine cleavage system H protein: gcvH1 (FTH_0476), gcvH2 (FTH_1372).

[Fatty acid biosynthesis, initiation (module M00082, complete in this genome)]
Step 1: Acetyl-CoA <=> Malonyl-CoA. ATP + Acetyl-CoA + HCO3- <=> ADP + Orthophosphate + Malonyl-CoA (R00742, EC 6.4.1.2). Catalysed by acetyl-CoA carboxylase, biotin carboxylase subunit: accC (FTH_1537); acetyl-CoA carboxylase carboxyl transferase subunit alpha: accA (FTH_0295); acetyl-CoA carboxylase carboxyl transferase subunit beta: accD (FTH_1281); acetyl-CoA carboxylase biotin carboxyl carrier protein: accB (FTH_1538).
Step 2: Malonyl-CoA <=> Malonyl-[acyl-carrier protein]. Malonyl-CoA + Acyl-carrier protein <=> CoA + Malonyl-[acyl-carrier protein] (R01626, EC 2.3.1.39). Catalysed by [acyl-carrier-protein] S-malonyltransferase: fabD (FTH_1115).
Step 3: From the substrate of step 1: Acetyl-CoA <=> Acetyl-[acyl-carrier protein]. Reaction R01624. No gene is listed for this step.
Step 4: Acetyl-[acyl-carrier protein] + Malonyl-[acyl-carrier protein] <=> Acetoacetyl-[acp]. Reaction R04355 (fabF), as in step 1 of module M00083.
Alternative to steps 3-4: Acetyl-CoA + Malonyl-[acyl-carrier protein] <=> Acetoacetyl-[acp]. Acetyl-CoA + Malonyl-[acyl-carrier protein] <=> Acetoacetyl-[acp] + CoA + CO2 (R10707, EC 2.3.1.180). Catalysed by 3-oxoacyl-[acyl-carrier-protein] synthase III: fabH (FTH_1116).

[Glycogen biosynthesis, glucose-1P => glycogen/starch (module M00854, complete in this genome)]
Step 1: D-Glucose 1-phosphate <=> UDP-glucose. UTP + D-Glucose 1-phosphate <=> Diphosphate + UDP-glucose (R00289, EC 2.7.7.9). Catalysed by UTP--glucose-1-phosphate uridylyltransferase: galU (FTH_1320).
Step 2: UDP-glucose <=> Amylose. Reaction R00292. No gene is listed for this step.
Step 3: From the substrate of step 1: D-Glucose 1-phosphate <=> ADP-glucose. ATP + D-Glucose 1-phosphate <=> Diphosphate + ADP-glucose (R00948, EC 2.7.7.27). Catalysed by glucose-1-phosphate adenylyltransferase: glgC (FTH_0483).
Step 4: ADP-glucose <=> Amylose. ADP-glucose + Amylose <=> ADP + Amylose (R02421, EC 2.4.1.21). Catalysed by starch synthase: glgA (FTH_0484).
Step 5: Amylose <=> Starch (R02110, EC 2.4.1.18). Catalysed by 1,4-alpha-glucan branching enzyme: glgB (FTH_0481).

[Lipoic acid biosynthesis, plants and bacteria, octanoyl-ACP => dihydrolipoyl-E2/H (module M00881, complete in this genome)]
Step 1: Octanoyl-[acp] <=> [Lipoyl-carrier protein E2]-N6-octanoyl-L-lysine. Octanoyl-[acp] + Lipoyl-carrier protein E2 <=> [Lipoyl-carrier protein E2]-N6-octanoyl-L-lysine + Acyl-carrier protein (R12427, EC 2.3.1.181). Catalysed by lipoyl(octanoyl) transferase: lipB (FTH_1034).
Step 2: [Lipoyl-carrier protein E2]-N6-octanoyl-L-lysine <=> Enzyme N6-(dihydrolipoyl)lysine. [Lipoyl-carrier protein E2]-N6-octanoyl-L-lysine + [Fe-S] cluster scaffold protein carrying a [4Fe-4S]2+ cluster + 2 S-Adenosyl-L-methionine + 2 Reduced [2Fe-2S] ferredoxin + 8 H+ <=> Enzyme N6-(dihydrolipoyl)lysine + [Fe-S] cluster scaffold protein + 2 Hydrogen sulfide + 4 Fe2+ + 2 L-Methionine + 2 5'-Deoxyadenosine + 2 Oxidized [2Fe-2S] ferredoxin (R12423, EC 2.8.1.8). Catalysed by lipoyl synthase: lipA (FTH_0906).
Step 3: From the substrate of step 1: Octanoyl-[acp] <=> [Glycine cleavage system H]-N6-octanoyl-L-lysine. Octanoyl-[acp] + Glycine cleavage system H <=> [Glycine cleavage system H]-N6-octanoyl-L-lysine + Acyl-carrier protein (R12428, EC 2.3.1.181). Catalysed by lipoyl(octanoyl) transferase: lipB.
Step 4: [Glycine cleavage system H]-N6-octanoyl-L-lysine <=> Dihydrolipoylprotein. [Glycine cleavage system H]-N6-octanoyl-L-lysine + [Fe-S] cluster scaffold protein carrying a [4Fe-4S]2+ cluster + 2 S-Adenosyl-L-methionine + 2 Reduced [2Fe-2S] ferredoxin + 8 H+ <=> Dihydrolipoylprotein + [Fe-S] cluster scaffold protein + 2 Hydrogen sulfide + 4 Fe2+ + 2 L-Methionine + 2 5'-Deoxyadenosine + 2 Oxidized [2Fe-2S] ferredoxin (R12424, EC 2.8.1.8). Catalysed by lipoyl synthase: lipA.

[UDP-GalNAcA biosynthesis, UDP-GlcNAc => UDP-GalNAcA (module M01036, complete in this genome)]
Step 1: UDP-N-acetyl-alpha-D-glucosamine <=> UDP-N-acetyl-2-amino-2-deoxy-D-glucuronate. UDP-N-acetyl-alpha-D-glucosamine + 2 NAD+ + H2O <=> UDP-N-acetyl-2-amino-2-deoxy-D-glucuronate + 2 NADH + 2 H+ (R00421, EC 1.1.1.136). Catalysed by UDP-N-acetyl-D-glucosamine/UDP-N-acetyl-D-galactosamine dehydrogenase: wecC (FTH_0596).
Step 2: UDP-N-acetyl-2-amino-2-deoxy-D-glucuronate <=> UDP-N-acetyl-D-galactosaminuronic acid (R08706, EC 5.1.3.45). Catalysed by UDP-N-acetylglucosamine/UDP-N-acetyl-alpha-D-glucosaminouronate 4-epimerase: FTH_0597.
Step 3: From the substrate of step 1: UDP-N-acetyl-alpha-D-glucosamine <=> UDP-N-acetyl-D-galactosamine (R00418, EC 5.1.3.7). Catalysed by UDP-N-acetylglucosamine/UDP-N-acetyl-alpha-D-glucosaminouronate 4-epimerase: FTH_0597.
Step 4: UDP-N-acetyl-D-galactosamine <=> UDP-N-acetyl-D-galactosaminuronic acid. UDP-N-acetyl-D-galactosamine + 2 NAD+ + H2O <=> UDP-N-acetyl-D-galactosaminuronic acid + 2 NADH + 2 H+ (R06894, EC 1.1.1.-). Catalysed by UDP-N-acetyl-D-glucosamine/UDP-N-acetyl-D-galactosamine dehydrogenase: wecC.

[UDP-Glc biosynthesis, Glc => UDP-Glc (module M00549, complete in this genome)]
Step 1: alpha-D-Glucose <=> alpha-D-Glucose 6-phosphate. ATP + alpha-D-Glucose <=> ADP + alpha-D-Glucose 6-phosphate (R01786, EC 2.7.1.2). Catalysed by glucokinase: glk (FTH_0396); glucokinase: FTH_1250, FTH_1480.
Step 2: alpha-D-Glucose 6-phosphate <=> D-Glucose 1-phosphate. D-Glucose 1-phosphate <=> alpha-D-Glucose 6-phosphate (R00959, EC 5.4.2.2). Catalysed by phosphoglucomutase: pgm (FTH_0482).
Step 3: D-Glucose 1-phosphate <=> UDP-glucose. Reaction R00289 (galU), as in step 1 of module M00854.

[Phosphatidylethanolamine (PE) biosynthesis, PA => PS => PE (module M00093, complete in this genome)]
Step 1: Phosphatidate <=> CDP-diacylglycerol. CTP + Phosphatidate <=> Diphosphate + CDP-diacylglycerol (R01799, EC 2.7.7.41). Catalysed by phosphatidate cytidylyltransferase: FTH_0224.
Step 2: CDP-diacylglycerol <=> Phosphatidylserine. CDP-diacylglycerol + L-Serine <=> CMP + Phosphatidylserine (R01800, EC 2.7.8.8). Catalysed by CDP-diacylglycerol---serine O-phosphatidyltransferase: FTH_0327.
Step 3: Phosphatidylserine <=> Phosphatidylethanolamine. Phosphatidylserine <=> Phosphatidylethanolamine + CO2 (R02055, EC 4.1.1.65). Catalysed by phosphatidylserine decarboxylase: psd (FTH_0447).

[GDP-Man biosynthesis, Fru-6P => GDP-Man (module M01000, complete in this genome)]
Step 1: D-Fructose 6-phosphate <=> D-Mannose 6-phosphate. D-Mannose 6-phosphate <=> D-Fructose 6-phosphate (R00772, EC 5.3.1.8). Catalysed by mannose-6-phosphate isomerase: FTH_0376.
Step 2: D-Mannose 6-phosphate <=> D-Mannose 1-phosphate (R01818, EC 5.4.2.8). Catalysed by phosphomannomutase: manB (FTH_0610).
Step 3: D-Mannose 1-phosphate <=> GDP-mannose. GTP + D-Mannose 1-phosphate <=> Diphosphate + GDP-mannose (R00885, EC 2.7.7.13). Catalysed by mannose-1-phosphate guanylyltransferase: manC (FTH_0609).

[Glutathione biosynthesis, glutamate => glutathione (module M00118, complete in this genome)]
Step 1: L-Glutamate <=> gamma-L-Glutamyl-L-cysteine. ATP + L-Glutamate + L-Cysteine <=> ADP + Orthophosphate + gamma-L-Glutamyl-L-cysteine (R00894, EC 6.3.2.2). Catalysed by glutamate---cysteine ligase: gshA (FTH_1276).
Step 2: gamma-L-Glutamyl-L-cysteine <=> Glutathione. ATP + gamma-L-Glutamyl-L-cysteine + Glycine <=> ADP + Orthophosphate + Glutathione (R00497, EC 6.3.2.3). Catalysed by glutathione synthase: gshB (FTH_1256).

[UDP-Gal biosynthesis, Gal => UDP-Gal (module M00554, complete in this genome)]
Step 1: alpha-D-Galactose <=> alpha-D-Galactose 1-phosphate. ATP + alpha-D-Galactose <=> ADP + alpha-D-Galactose 1-phosphate (R01092, EC 2.7.1.6). Catalysed by galactokinase: galK (FTH_1359).
Step 2: alpha-D-Galactose 1-phosphate <=> UDP-alpha-D-galactose. UDP-glucose + alpha-D-Galactose 1-phosphate <=> D-Glucose 1-phosphate + UDP-alpha-D-galactose (R00955, EC 2.7.7.12). Catalysed by UDPglucose--hexose-1-phosphate uridylyltransferase: galT (FTH_1358).

[Phosphate acetyltransferase-acetate kinase pathway, acetyl-CoA => acetate (module M00579, complete in this genome)]
Step 1: Acetyl-CoA <=> Acetyl phosphate. Acetyl-CoA + Orthophosphate <=> CoA + Acetyl phosphate (R00230, EC 2.3.1.8). Catalysed by phosphate acetyltransferase: pta (FTH_0016).
Step 2: Acetyl phosphate <=> Acetate. ATP + Acetate <=> ADP + Acetyl phosphate (R00315, EC 2.7.2.1). Catalysed by acetate kinase: ackA (FTH_0015).

[Glycogen degradation, glycogen => glucose-6P (module M00855, complete in this genome)]
Step 1: Starch <=> D-Glucose 1-phosphate. Starch + Orthophosphate <=> Amylose + D-Glucose 1-phosphate (R02111, EC 2.4.1.1). Catalysed by glycogen phosphorylase: glgP (FTH_0485); 4-alpha-glucanotransferase: malQ (FTH_0486); pullulanase: pul (FTH_0480).
Step 2: D-Glucose 1-phosphate <=> D-Glucose 6-phosphate (R08639, EC 5.4.2.2). Catalysed by phosphoglucomutase: pgm.

[Proline degradation, proline => glutamate (module M00970, complete in this genome)]
Step 1: L-Proline <=> (S)-1-Pyrroline-5-carboxylate. L-Proline + Quinone <=> (S)-1-Pyrroline-5-carboxylate + Hydroquinone (R01253, EC 1.5.5.2). Catalysed by RHH-type transcriptional regulator, proline utilization regulon repressor / proline dehydrogenase / delta 1-pyrroline-5-carboxylate dehydrogenase: putA (FTH_0799).
Step 2: (S)-1-Pyrroline-5-carboxylate <=> L-Glutamate 5-semialdehyde. L-Glutamate 5-semialdehyde <=> (S)-1-Pyrroline-5-carboxylate + H2O (R03314). Non-enzymatic.
Step 3: L-Glutamate 5-semialdehyde <=> L-Glutamate. L-Glutamate 5-semialdehyde + NADP+ + H2O <=> L-Glutamate + NADPH + H+ (R13148, EC 1.2.1.88). Catalysed by RHH-type transcriptional regulator, proline utilization regulon repressor / proline dehydrogenase / delta 1-pyrroline-5-carboxylate dehydrogenase: putA.

[beta-Oxidation (module M00087, partly present)]
Step 1: Palmitoyl-CoA <=> trans-Hexadec-2-enoyl-CoA. Palmitoyl-CoA + FAD <=> trans-Hexadec-2-enoyl-CoA + FADH2 (R01279, EC 1.3.99.-). Catalysed by acyl-CoA dehydrogenase: fadE (FTH_0585).
Step 2: trans-Hexadec-2-enoyl-CoA <=> (S)-3-Hydroxyhexadecanoyl-CoA. Reaction R04738. No gene is listed for this step.
Step 3: (S)-3-Hydroxyhexadecanoyl-CoA <=> 3-Oxopalmitoyl-CoA. (S)-3-Hydroxyhexadecanoyl-CoA + NAD+ <=> 3-Oxopalmitoyl-CoA + NADH + H+ (R04737, EC 1.1.1.35). Catalysed by 3-hydroxyacyl-CoA dehydrogenase: fadB_acbP (FTH_0584).
Step 4: 3-Oxopalmitoyl-CoA <=> Tetradecanoyl-CoA + Acetyl-CoA. Tetradecanoyl-CoA + Acetyl-CoA <=> CoA + 3-Oxopalmitoyl-CoA (R03991, EC 2.3.1.16). Catalysed by acetyl-CoA acyltransferase: fadA (FTH_0583).
Step 5: Tetradecanoyl-CoA <=> trans-Tetradec-2-enoyl-CoA. Tetradecanoyl-CoA + FAD <=> trans-Tetradec-2-enoyl-CoA + FADH2 (R03990, EC 1.3.99.-). Catalysed by acyl-CoA dehydrogenase: fadE.
Step 6: trans-Tetradec-2-enoyl-CoA <=> (S)-3-Hydroxytetradecanoyl-CoA. Reaction R04740. No gene is listed for this step.
Step 7: (S)-3-Hydroxytetradecanoyl-CoA <=> 3-Oxotetradecanoyl-CoA. (S)-3-Hydroxytetradecanoyl-CoA + NAD+ <=> 3-Oxotetradecanoyl-CoA + NADH (R04739, EC 1.1.1.35). Catalysed by 3-hydroxyacyl-CoA dehydrogenase: fadB_acbP.
Step 8: 3-Oxotetradecanoyl-CoA <=> Lauroyl-CoA + Acetyl-CoA. Lauroyl-CoA + Acetyl-CoA <=> CoA + 3-Oxotetradecanoyl-CoA (R03858, EC 2.3.1.16). Catalysed by acetyl-CoA acyltransferase: fadA.
Step 9: Lauroyl-CoA <=> 2-trans-Dodecenoyl-CoA. Lauroyl-CoA + FAD <=> 2-trans-Dodecenoyl-CoA + FADH2 (R03857, EC 1.3.99.-). Catalysed by acyl-CoA dehydrogenase: fadE.
Step 10: 2-trans-Dodecenoyl-CoA <=> (S)-3-Hydroxydodecanoyl-CoA. Reaction R04170. No gene is listed for this step.
Step 11: (S)-3-Hydroxydodecanoyl-CoA <=> 3-Oxododecanoyl-CoA. (S)-3-Hydroxydodecanoyl-CoA + NAD+ <=> 3-Oxododecanoyl-CoA + NADH + H+ (R04741, EC 1.1.1.35). Catalysed by 3-hydroxyacyl-CoA dehydrogenase: fadB_acbP.
Step 12: 3-Oxododecanoyl-CoA <=> Decanoyl-CoA + Acetyl-CoA. Decanoyl-CoA + Acetyl-CoA <=> CoA + 3-Oxododecanoyl-CoA (R04742, EC 2.3.1.16). Catalysed by acetyl-CoA acyltransferase: fadA.
Step 13: Decanoyl-CoA <=> trans-Dec-2-enoyl-CoA. Decanoyl-CoA + FAD <=> trans-Dec-2-enoyl-CoA + FADH2 (R04754, EC 1.3.99.-). Catalysed by acyl-CoA dehydrogenase: fadE.
Step 14: trans-Dec-2-enoyl-CoA <=> (S)-Hydroxydecanoyl-CoA. Reaction R04744. No gene is listed for this step.
Step 15: (S)-Hydroxydecanoyl-CoA <=> 3-Oxodecanoyl-CoA. (S)-Hydroxydecanoyl-CoA + NAD+ <=> 3-Oxodecanoyl-CoA + NADH + H+ (R04743, EC 1.1.1.35). Catalysed by 3-hydroxyacyl-CoA dehydrogenase: fadB_acbP.
Step 16: 3-Oxodecanoyl-CoA <=> Octanoyl-CoA + Acetyl-CoA. Octanoyl-CoA + Acetyl-CoA <=> CoA + 3-Oxodecanoyl-CoA (R03778, EC 2.3.1.16). Catalysed by acetyl-CoA acyltransferase: fadA.
Step 17: Octanoyl-CoA <=> trans-Oct-2-enoyl-CoA. Octanoyl-CoA + FAD <=> trans-Oct-2-enoyl-CoA + FADH2 (R03777, EC 1.3.99.-). Catalysed by acyl-CoA dehydrogenase: fadE.
Step 18: trans-Oct-2-enoyl-CoA <=> (S)-3-Hydroxyoctanoyl-CoA. Reaction R04746. No gene is listed for this step.
Step 19: (S)-3-Hydroxyoctanoyl-CoA <=> 3-Oxooctanoyl-CoA. (S)-3-Hydroxyoctanoyl-CoA + NAD+ <=> 3-Oxooctanoyl-CoA + NADH + H+ (R04745, EC 1.1.1.35). Catalysed by 3-hydroxyacyl-CoA dehydrogenase: fadB_acbP.
Step 20: 3-Oxooctanoyl-CoA <=> Hexanoyl-CoA + Acetyl-CoA. Hexanoyl-CoA + Acetyl-CoA <=> CoA + 3-Oxooctanoyl-CoA (R04747, EC 2.3.1.16). Catalysed by acetyl-CoA acyltransferase: fadA.
Step 21: Hexanoyl-CoA <=> trans-Hex-2-enoyl-CoA. Hexanoyl-CoA + FAD <=> trans-Hex-2-enoyl-CoA + FADH2 (R04751, EC 1.3.99.-). Catalysed by acyl-CoA dehydrogenase: fadE.
Step 22: trans-Hex-2-enoyl-CoA <=> (S)-Hydroxyhexanoyl-CoA. Reaction R04749. No gene is listed for this step.
Step 23: (S)-Hydroxyhexanoyl-CoA <=> 3-Oxohexanoyl-CoA. (S)-Hydroxyhexanoyl-CoA + NAD+ <=> 3-Oxohexanoyl-CoA + NADH + H+ (R04748, EC 1.1.1.35). Catalysed by 3-hydroxyacyl-CoA dehydrogenase: fadB_acbP.
Step 24: 3-Oxohexanoyl-CoA <=> Butanoyl-CoA + Acetyl-CoA. Acetyl-CoA + Butanoyl-CoA <=> CoA + 3-Oxohexanoyl-CoA (R01177, EC 2.3.1.16). Catalysed by acetyl-CoA acyltransferase: fadA.
Step 25: Butanoyl-CoA <=> Crotonoyl-CoA. Butanoyl-CoA + FAD <=> FADH2 + Crotonoyl-CoA (R01175, EC 1.3.99.-). Catalysed by acyl-CoA dehydrogenase: fadE.
Step 26: Crotonoyl-CoA <=> (S)-3-Hydroxybutanoyl-CoA. Reaction R03026. No gene is listed for this step.
Step 27: (S)-3-Hydroxybutanoyl-CoA <=> Acetoacetyl-CoA. (S)-3-Hydroxybutanoyl-CoA + NAD+ <=> Acetoacetyl-CoA + NADH + H+ (R01975, EC 1.1.1.35). Catalysed by 3-hydroxyacyl-CoA dehydrogenase: fadB_acbP.
Step 28: Acetoacetyl-CoA <=> Acetyl-CoA. 2 Acetyl-CoA <=> CoA + Acetoacetyl-CoA (R00238, EC 2.3.1.16). Catalysed by acetyl-CoA acyltransferase: fadA.

[Tetrahydrofolate biosynthesis, GTP => THF (module M00126, partly present)]
Step 1: GTP <=> Formamidopyrimidine nucleoside triphosphate. GTP + H2O <=> Formamidopyrimidine nucleoside triphosphate (R00428, EC 3.5.4.16). Catalysed by GTP cyclohydrolase IA: folE (FTH_1230).
Step 2: Formamidopyrimidine nucleoside triphosphate <=> 2,5-Diaminopyrimidine nucleoside triphosphate. Formamidopyrimidine nucleoside triphosphate + H2O <=> 2,5-Diaminopyrimidine nucleoside triphosphate + Formate (R05046, EC 3.5.4.16). Catalysed by GTP cyclohydrolase IA: folE.
Step 3: 2,5-Diaminopyrimidine nucleoside triphosphate <=> 2,5-Diamino-6-(5'-triphosphoryl-3',4'-trihydroxy-2'-oxopentyl)-amino-4-oxopyrimidine (R05048, EC 3.5.4.16). Catalysed by GTP cyclohydrolase IA: folE.
Step 4: 2,5-Diamino-6-(5'-triphosphoryl-3',4'-trihydroxy-2'-oxopentyl)-amino-4-oxopyrimidine <=> 7,8-Dihydroneopterin 3'-triphosphate. 7,8-Dihydroneopterin 3'-triphosphate + H2O <=> 2,5-Diamino-6-(5'-triphosphoryl-3',4'-trihydroxy-2'-oxopentyl)-amino-4-oxopyrimidine (R04639, EC 3.5.4.16). Catalysed by GTP cyclohydrolase IA: folE.
Step 5: 7,8-Dihydroneopterin 3'-triphosphate <=> Dihydroneopterin phosphate. Reaction R04638. No gene is listed for this step.
Step 6: Dihydroneopterin phosphate <=> 7,8-Dihydroneopterin. Reaction R04621. No gene is listed for this step.
Step 7: 7,8-Dihydroneopterin <=> 6-(Hydroxymethyl)-7,8-dihydropterin. 7,8-Dihydroneopterin <=> Glycolaldehyde + 6-(Hydroxymethyl)-7,8-dihydropterin (R03504, EC 4.1.2.25). Catalysed by 7,8-dihydroneopterin aldolase/epimerase/oxygenase: folB (FTH_1239).
Step 8: 6-(Hydroxymethyl)-7,8-dihydropterin <=> 6-Hydroxymethyl-7,8-dihydropterin diphosphate. ATP + 6-(Hydroxymethyl)-7,8-dihydropterin <=> AMP + 6-Hydroxymethyl-7,8-dihydropterin diphosphate (R03503, EC 2.7.6.3). Catalysed by 2-amino-4-hydroxy-6-hydroxymethyldihydropteridine diphosphokinase / dihydropteroate synthase: folK_folP (FTH_1240).
Step 9: From the product of step 7: 6-(Hydroxymethyl)-7,8-dihydropterin <=> Dihydropteroate. 6-(Hydroxymethyl)-7,8-dihydropterin + 4-Aminobenzoate <=> Dihydropteroate + H2O (R03066, EC 2.5.1.15). Catalysed by 2-amino-4-hydroxy-6-hydroxymethyldihydropteridine diphosphokinase / dihydropteroate synthase: folK_folP.
Step 10: From the product of step 8: 6-Hydroxymethyl-7,8-dihydropterin diphosphate <=> Dihydropteroate. 6-Hydroxymethyl-7,8-dihydropterin diphosphate + 4-Aminobenzoate <=> Diphosphate + Dihydropteroate (R03067, EC 2.5.1.15). Catalysed by 2-amino-4-hydroxy-6-hydroxymethyldihydropteridine diphosphokinase / dihydropteroate synthase: folK_folP.
Step 11: Dihydropteroate <=> Dihydrofolate. ATP + Dihydropteroate + L-Glutamate <=> ADP + Orthophosphate + Dihydrofolate (R02237, EC 6.3.2.12, 6.3.2.17). Catalysed by dihydrofolate synthase / folylpolyglutamate synthase: folC (FTH_1280).
Step 12: Dihydrofolate <=> Tetrahydrofolate. Tetrahydrofolate + NAD+ <=> Dihydrofolate + NADH + H+ (R00936, EC 1.5.1.3). Catalysed by dihydrofolate reductase: folA (FTH_0218). Alternatively: Tetrahydrofolate + NADP+ <=> Dihydrofolate + NADPH + H+ (R00939, EC 1.5.1.3). Catalysed by dihydrofolate reductase: folA.

[Valine/isoleucine biosynthesis, pyruvate => valine / 2-oxobutanoate => isoleucine (module M00019, partly present)]
Step 1: Pyruvate <=> (S)-2-Acetolactate. (S)-2-Acetolactate + CO2 <=> 2 Pyruvate (R00226, EC 2.2.1.6). Catalysed by acetolactate synthase I/III small subunit: ilvH (FTH_0895).
Step 2: (S)-2-Acetolactate <=> 3-Hydroxy-3-methyl-2-oxobutanoic acid (R05071, EC 1.1.1.86). Catalysed by ketol-acid reductoisomerase: ilvC (FTH_0896).
